One subsystem of Lactobacillus sp. HMSC061B07 (Tjmoutinho/Lactobacillus), a genome-scale metabolic model of Lactobacillus sp. HMSC061B07: 3 reactions and 2 genes.
The model file names no subsystems; reactions are grouped by the subsystem or pathway that their identifiers have in BiGG, VMH, KEGG or MetaCyc, so a group may be only a fragment of its pathway.

1. ATP:riboflavin 5'-phosphotransferase, EC 2.7.1.26
   ATP + Riboflavin <=> ADP + FMN + H+  (cytosol)
   Genes: 1739373_._3_._peg_._3007 and 1739373_._3_._peg_._3007

2. ATP:FMN adenylyltransferase, EC 2.7.7.2
   ATP + FMN => PPi + FAD  (cytosol)
   Genes: 1739373_._3_._peg_._3007 and 1739373_._3_._peg_._3007

3. 2,5-Diamino-6-hydroxy-4-(5-phosphoribosylamino)-pyrimidine 2-aminohydrolase, EC 3.5.4.26
   H2O + H+ + 2,5-Diamino-6-(5'-phosphoribosylamino)-4-pyrimidineone => NH3 + 5-Amino-6--5-phosphoribosylaminouracil  (cytosol)
   Genes: 1739373_._3_._peg_._2551

Genes: 1739373_._3_._peg_._3007, 1739373_._3_._peg_._2551

Subsystem: Riboflavin metabolism